One subsystem of Path2Models BMID000000142537, a genome-scale metabolic model of Escherichia coli (strain 'clone D i2'): 2 reactions and 3 genes.
The model assigns no subsystems; reactions are grouped by the KEGG pathway of their KEGG reaction, so a group may be only a fragment of its pathway. Arrows are two-way because the pipeline did not curate directions.

1. L-tyrosine:2-oxoglutarate aminotransferase, EC 2.6.1.1, 2.6.1.5, 2.6.1.57, 2.6.1.9
   2-oxoglutarate + L-tyrosine zwitterion <-> 3-(4-hydroxyphenyl)pyruvate + L-glutamate  (intracellular)
   Genes: i02_2348 or i02_4616

2. Prephenate:NAD+ oxidoreductase(decarboxylating), EC 1.3.1.12, 1.3.1.43, 1.3.1.52
   prephenate + NAD(+) <-> NADH(2-) + CO(2) + 3-(4-hydroxyphenyl)pyruvate  (intracellular)
   Genes: i02_2917

Subsystem: Novobiocin biosynthesis